Cardiolipin Biosynthesis CL(i-14:0/a-13:0/i-14:0/i-13:0) (SMP0060981, PW061931)

Organism: Homo sapiens
Category: Disease

Description:
Cardiolipin (CL) is an important component of the inner mitochondrial membrane where it constitutes about 20% of the total lipid composition. It is essential for the optimal function of numerous enzymes that are involved in mitochondrial energy metabolism. (Wikipedia) Cardiolipin biosynthesis occurs mainly in the mitochondria, but there also exists an alternative synthesis route for CDP-diacylglycerol that takes place in the endoplasmic reticulum. This second route may supplement this pathway. All membrane-localized enzymes are coloured dark green in the image. First, dihydroxyacetone phosphate (or glycerone phosphate) from glycolysis is used by the cytosolic enzyme glycerol-3-phosphate dehydrogenase [NAD(+)] to synthesize sn-glycerol 3-phosphate. Second, the mitochondrial outer membrane enzyme glycerol-3-phosphate acyltransferase esterifies an acyl-group to the sn-1 position of sn-glycerol 3-phosphate to form 1-acyl-sn-glycerol 3-phosphate (lysophosphatidic acid or LPA). Third, the enzyme 1-acyl-sn-glycerol-3-phosphate acyltransferase converts LPA into phosphatidic acid (PA or 1,2-diacyl-sn-glycerol 3-phosphate) by esterifying an acyl-group to the sn-2 position of the glycerol backbone. PA is then transferred to the inner mitochondrial membrane to continue cardiolipin synthesis. Fourth, magnesium-dependent phosphatidate cytidylyltransferase catalyzes the conversion of PA into CDP-diacylglycerol. Fifth, CDP-diacylglycerol--glycerol-3-phosphate 3-phosphatidyltransferase synthesizes phosphatidylglycerophosphate (PGP). Sixth, phosphatidylglycerophosphatase and protein-tyrosine phosphatase dephosphorylates PGP to form phosphatidylglycerol (PG). Last, cardiolipin synthase catalyzes the synthesis of cardiolipin by transferring a phosphatidyl group from a second CDP-diacylglycerol to PG. It requires a divalent metal cation cofactor. Newly synthesized cardiolipins undergo remodeling, a process carried out by the enzyme tafazzin. A mutated tafazzin gene disrupts this post-synthetic remodeling and causes Barth syndrome (BTHS), an X-linked human disease (PMID: 16973164). BTHS patients seem to lack acyl specificity and consequently, many potential cardiolipin species can exist (PMID: 16226238).

Proteins:
Phosphatidate cytidylyltransferase 2 (CDS2, O95674); Cardiolipin synthase (CRLS1, Q9UJA2); CDP-diacylglycerol--glycerol-3-phosphate 3-phosphatidyltransferase, mitochondrial (PGS1, Q32NB8); Glycerol-3-phosphate acyltransferase 1, mitochondrial (GPAM, Q9HCL2); Glycerol-3-phosphate dehydrogenase [NAD(+)], cytoplasmic (GPD1, P21695); Phosphatidylglycerophosphatase and protein-tyrosine phosphatase 1 (PTPMT1, Q8WUK0); 1-acyl-sn-glycerol-3-phosphate acyltransferase epsilon (AGPAT5, Q9NUQ2)

Metabolites:
Anteisotridecanoyl-CoA; CDP-DG(i-14:0/a-13:0); CDP-DG(i-14:0/i-13:0); CL(i-14:0/a-13:0/i-14:0/i-13:0); Coenzyme A; Cytidine monophosphate; Cytidine triphosphate; Dihydroxyacetone phosphate; Glycerol 3-phosphate; Hydrogen Ion; Isotetradecanoyl-CoA; LPA(i-14:0/0:0); NAD; NADH; PA(i-14:0/a-13:0); PG(i-14:0/a-13:0); PGP(i-14:0/a-13:0); Phosphate; Pyrophosphate; Water

Steps:
1. NADH + Dihydroxyacetone phosphate + Hydrogen Ion => NAD + Glycerol 3-phosphate; enzyme: Glycerol-3-phosphate dehydrogenase [NAD(+)], cytoplasmic (GPD1)
2. Isotetradecanoyl-CoA + Glycerol 3-phosphate => Coenzyme A + LPA(i-14:0/0:0); enzyme: Glycerol-3-phosphate acyltransferase 1, mitochondrial (GPAM)
3. LPA(i-14:0/0:0) + Anteisotridecanoyl-CoA => Coenzyme A + PA(i-14:0/a-13:0); enzyme: 1-acyl-sn-glycerol-3-phosphate acyltransferase epsilon (AGPAT5)
4. Cytidine triphosphate + PA(i-14:0/a-13:0) => CDP-DG(i-14:0/a-13:0) + Pyrophosphate; enzyme: Phosphatidate cytidylyltransferase 2 (CDS2); EC 2.7.7.41
5. CDP-DG(i-14:0/a-13:0) + Glycerol 3-phosphate => Cytidine monophosphate + PGP(i-14:0/a-13:0); enzyme: CDP-diacylglycerol--glycerol-3-phosphate 3-phosphatidyltransferase, mitochondrial (PGS1); EC 2.7.8.5
6. Water + PGP(i-14:0/a-13:0) => PG(i-14:0/a-13:0) + Phosphate; enzyme: Phosphatidylglycerophosphatase and protein-tyrosine phosphatase 1 (PTPMT1)
7. CDP-DG(i-14:0/i-13:0) + PG(i-14:0/a-13:0) => Cytidine monophosphate + CL(i-14:0/a-13:0/i-14:0/i-13:0); enzyme: Cardiolipin synthase (CRLS1)

Linked pathways:
Glycolysis via Dihydroxyacetone phosphate

References:
PMID 16678169, PMID 21173190, PMID 22409430, PMID 18238778, PMID 16460752, PMID 24549054, PMID 7772607, PMID 14702039, PMID 17974005